Pathway: Biosynthesis of secondary metabolites - Pseudomonas monteilii SB3101 (part 3 of 3)
KEGG pathway pmot01110
Organism: Pseudomonas monteilii SB3101 (Prokaryotes > Bacteria > other Gammaproteobacteria > Pseudomonas)
Derived from the reference map by orthology, which does not show that the pathway is active here.

## Further reactions
  sn-Glycerol 3-phosphate <=> Glycerone phosphate. sn-Glycerol 3-phosphate + FAD <=> Glycerone phosphate + FADH2 (R00848, EC 1.1.5.3). Catalysed by glycerol-3-phosphate dehydrogenase: glpD (X970_20215).
  sn-Glycerol 3-phosphate <=> 1-Acyl-sn-glycerol 3-phosphate. sn-Glycerol 3-phosphate + Acyl-CoA <=> 1-Acyl-sn-glycerol 3-phosphate + CoA (R00851, EC 2.3.1.15). Catalysed by glycerol-3-phosphate O-acyltransferase: X970_04005.
  sn-Glycerol 3-phosphate <=> 1-Acyl-sn-glycerol 3-phosphate. Acyl phosphate + sn-Glycerol 3-phosphate <=> 1-Acyl-sn-glycerol 3-phosphate + Orthophosphate (R12241, EC 2.3.1.275). Catalysed by acyl phosphate:glycerol-3-phosphate acyltransferase: X970_00310.
  D-Ribulose 5-phosphate <=> D-Xylulose 5-phosphate (R01529, EC 5.1.3.1). Catalysed by ribulose-phosphate 3-epimerase: X970_00440.
  2-Polyprenyl-6-methoxyphenol <=> 2-Polyprenyl-6-methoxy-1,4-benzoquinone. 2-Polyprenyl-6-methoxyphenol + Oxygen <=> 2-Polyprenyl-6-methoxy-1,4-benzoquinone + H2O (R08773, EC 1.14.13.-). Catalysed by 2-octaprenyl-6-methoxyphenol hydroxylase: X970_24590.
  2-Polyprenyl-6-methoxy-1,4-benzoquinone <=> 2-Polyprenyl-3-methyl-6-methoxy-1,4-benzoquinone. 2-Polyprenyl-6-methoxy-1,4-benzoquinone + S-Adenosyl-L-methionine <=> 2-Polyprenyl-3-methyl-6-methoxy-1,4-benzoquinone + S-Adenosyl-L-homocysteine (R08774). Catalysed by demethylmenaquinone methyltransferase / 2-methoxy-6-polyprenyl-1,4-benzoquinol methylase: ubiE.
  2-Polyprenyl-3-methyl-6-methoxy-1,4-benzoquinone <=> 2-Polyprenyl-3-methyl-5-hydroxy-6-methoxy-1,4-benzoquinone. 2-Polyprenyl-3-methyl-6-methoxy-1,4-benzoquinone + Reduced acceptor + Oxygen <=> 2-Polyprenyl-3-methyl-5-hydroxy-6-methoxy-1,4-benzoquinone + Acceptor + H2O (R08775, EC 1.14.13.-). Catalysed by 3-demethoxyubiquinol 3-hydroxylase: X970_00500.
  D-Fructose 1,6-bisphosphate <=> Glycerone phosphate + D-Glyceraldehyde 3-phosphate (R01068, EC 4.1.2.13). Catalysed by fructose-bisphosphate aldolase, class II: X970_23355.
  D-Glyceraldehyde 3-phosphate <=> Glycerone phosphate (R01015, EC 5.3.1.1). Catalysed by triosephosphate isomerase (TIM): X970_22145.
  D-Glyceraldehyde 3-phosphate <=> 3-Phospho-D-glyceroyl phosphate. D-Glyceraldehyde 3-phosphate + Orthophosphate + NAD+ <=> 3-Phospho-D-glyceroyl phosphate + NADH + H+ (R01061, EC 1.2.1.12). Catalysed by glyceraldehyde 3-phosphate dehydrogenase (phosphorylating): gapA (X970_03385), X970_06615.
  D-Glyceraldehyde 3-phosphate + D-Fructose 6-phosphate <=> D-Erythrose 4-phosphate + D-Xylulose 5-phosphate. D-Fructose 6-phosphate + D-Glyceraldehyde 3-phosphate <=> D-Erythrose 4-phosphate + D-Xylulose 5-phosphate (R01067, EC 2.2.1.1). Catalysed by transketolase: X970_09170, X970_09175, X970_16250, X970_23380.
  D-Glyceraldehyde 3-phosphate + Sedoheptulose 7-phosphate <=> D-Xylulose 5-phosphate + D-Ribose 5-phosphate. Sedoheptulose 7-phosphate + D-Glyceraldehyde 3-phosphate <=> D-Ribose 5-phosphate + D-Xylulose 5-phosphate (R01641, EC 2.2.1.1). Catalysed by transketolase: X970_09170, X970_09175, X970_16250, X970_23380.
  D-Ribose 5-phosphate <=> 5-Phospho-alpha-D-ribose 1-diphosphate. ATP + D-Ribose 5-phosphate <=> AMP + 5-Phospho-alpha-D-ribose 1-diphosphate (R01049, EC 2.7.6.1). Catalysed by ribose-phosphate pyrophosphokinase: X970_02095, X970_09770.
  D-Ribose 5-phosphate <=> D-Ribulose 5-phosphate (R01056, EC 5.3.1.6). Catalysed by ribose 5-phosphate isomerase A: X970_24320.
  D-Glyceraldehyde 3-phosphate + Sedoheptulose 7-phosphate <=> D-Erythrose 4-phosphate + D-Fructose 6-phosphate. Sedoheptulose 7-phosphate + D-Glyceraldehyde 3-phosphate <=> D-Erythrose 4-phosphate + D-Fructose 6-phosphate (R08575, EC 2.2.1.2). Catalysed by transaldolase: X970_06705.
  D-Fructose 6-phosphate <=> D-Fructose 1,6-bisphosphate. D-Fructose 1,6-bisphosphate + H2O <=> D-Fructose 6-phosphate + Orthophosphate (R00762, EC 3.1.3.11). Catalysed by fructose-1,6-bisphosphatase I: X970_23760.
  2-Oxoadipate <=> Glutaryl-CoA. 2-Oxoadipate + CoA + NAD+ <=> Glutaryl-CoA + CO2 + NADH + H+ (R01933, EC 1.2.1.-). Catalysed by dihydrolipoyl dehydrogenase: X970_16805, X970_17935, X970_25420; 2-oxoglutarate dehydrogenase E2 component (dihydrolipoamide succinyltransferase): X970_16810.
  Glutaryl-CoA <=> Crotonoyl-CoA. Glutaryl-CoA + Electron-transferring flavoprotein <=> Crotonoyl-CoA + Reduced electron-transferring flavoprotein + CO2 (R02488, EC 1.3.8.6). Catalysed by glutaryl-CoA dehydrogenase: X970_26470.
  Indole <=> L-Tryptophan. L-Serine + Indole <=> L-Tryptophan + H2O (R00674, EC 4.2.1.20). Catalysed by tryptophan synthase alpha chain: trpA; tryptophan synthase beta chain: X970_26075.
  S-Adenosyl-L-methionine <=> S-Adenosylmethioninamine. S-Adenosyl-L-methionine + H+ <=> S-Adenosylmethioninamine + CO2 (R00178, EC 4.1.1.50). Catalysed by S-adenosylmethionine decarboxylase: X970_07775.
  Shikimate <=> 3-Dehydroshikimate. Shikimate + PQQ <=> 3-Dehydroshikimate + PQQH2 (R02415, EC 1.1.5.8). Catalysed by quinate dehydrogenase (quinone): X970_14345.
  Urea <=> Urea-1-carboxylate. ATP + Urea + HCO3- <=> ADP + Orthophosphate + Urea-1-carboxylate (R00774, EC 6.3.4.6). Catalysed by urea/guanidine carboxylase: X970_08805.
  L-Arginine <=> L-Citrulline. L-Arginine + H2O <=> L-Citrulline + Ammonia (R00552, EC 3.5.3.6). Catalysed by arginine deiminase: X970_03345.
  L-Arginine <=> Agmatine. L-Arginine <=> Agmatine + CO2 (R00566, EC 4.1.1.19). Catalysed by arginine decarboxylase: X970_16565; arginine decarboxylase: X970_01250.
  Agmatine <=> Putrescine. Agmatine + H2O <=> Putrescine + Urea (R01157, EC 3.5.3.11). Catalysed by agmatinase: X970_06845.
  Agmatine <=> N-Carbamoylputrescine. Agmatine + H2O <=> N-Carbamoylputrescine + Ammonia (R01416, EC 3.5.3.12). Catalysed by agmatine deiminase: X970_27130.
  Prephenate <=> 3-(4-Hydroxyphenyl)pyruvate. Prephenate + NAD+ <=> 3-(4-Hydroxyphenyl)pyruvate + CO2 + NADH + H+ (R01728, EC 1.3.1.12). Catalysed by cyclohexadieny/prephenate dehydrogenase / 3-phosphoshikimate 1-carboxyvinyltransferase: X970_04955.
  Isocitrate <=> Oxalosuccinate. Isocitrate + NADP+ <=> Oxalosuccinate + NADPH + H+ (R01899, EC 1.1.1.42). Catalysed by isocitrate dehydrogenase: X970_15945, X970_15950.
  Oxalosuccinate <=> 2-Oxoglutarate. Oxalosuccinate <=> 2-Oxoglutarate + CO2 (R00268, EC 1.1.1.42). Catalysed by isocitrate dehydrogenase: X970_15945, X970_15950.
  (S)-Malate <=> Oxaloacetate. (S)-Malate + Quinone <=> Oxaloacetate + Hydroquinone (R00361, EC 1.1.5.4). Catalysed by malate dehydrogenase (quinone): X970_02250, X970_06455, X970_07390, X970_13975, X970_19030.
  (S)-Malate <=> Fumarate. (S)-Malate <=> Fumarate + H2O (R01082, EC 4.2.1.2). Catalysed by fumarate hydratase, class I: X970_20780; fumarate hydratase, class II: X970_03085, fumC (X970_04880).
  D-Glucose 1-phosphate <=> alpha-D-Glucose 6-phosphate (R00959, EC 5.4.2.2). Catalysed by phosphoglucomutase: X970_14405; phosphomannomutase / phosphoglucomutase: X970_04990, X970_25025.
  alpha-D-Glucose 6-phosphate <=> beta-D-Glucose 6-phosphate (R02739, EC 5.1.3.15, 5.3.1.9). Catalysed by glucose-6-phosphate 1-epimerase: X970_25245; glucose-6-phosphate isomerase: X970_22060.
  beta-D-Glucose 6-phosphate <=> D-Glucono-1,5-lactone 6-phosphate. beta-D-Glucose 6-phosphate + NADP+ <=> D-Glucono-1,5-lactone 6-phosphate + NADPH + H+ (R02736, EC 1.1.1.363, 1.1.1.49). Catalysed by glucose-6-phosphate 1-dehydrogenase: X970_03450, X970_16075, X970_25340.
  D-Glucono-1,5-lactone 6-phosphate <=> 6-Phospho-D-gluconate. D-Glucono-1,5-lactone 6-phosphate + H2O <=> 6-Phospho-D-gluconate (R02035, EC 3.1.1.31). Catalysed by 6-phosphogluconolactonase: X970_03455; 6-phosphogluconolactonase: X970_06045.
  6-Phospho-D-gluconate <=> D-Ribulose 5-phosphate. 6-Phospho-D-gluconate + NADP+ <=> D-Ribulose 5-phosphate + CO2 + NADPH + H+ (R01528, EC 1.1.1.44). Catalysed by 6-phosphogluconate dehydrogenase: X970_16080.
  6-Phospho-D-gluconate <=> D-Ribulose 5-phosphate. 6-Phospho-D-gluconate + NAD+ <=> D-Ribulose 5-phosphate + CO2 + NADH + H+ (R10221, EC 1.1.1.343). Catalysed by 6-phosphogluconate dehydrogenase: X970_16080.
  beta-D-Glucose 6-phosphate <=> D-Glucono-1,5-lactone 6-phosphate. beta-D-Glucose 6-phosphate + NAD+ <=> D-Glucono-1,5-lactone 6-phosphate + NADH + H+ (R10907, EC 1.1.1.363). Catalysed by glucose-6-phosphate 1-dehydrogenase: X970_03450, X970_16075, X970_25340.
  alpha-D-Glucose 6-phosphate <=> beta-D-Fructose 6-phosphate (R02740, EC 5.3.1.9). Catalysed by glucose-6-phosphate isomerase: X970_22060.
  alpha-D-Glucose 6-phosphate <=> D-Fructose 6-phosphate (R13199, EC 5.3.1.9). Catalysed by glucose-6-phosphate isomerase: X970_22060.
  D-Glucose 1-phosphate <=> D-Glucose 6-phosphate (R08639, EC 5.4.2.2). Catalysed by phosphoglucomutase: X970_14405; phosphomannomutase / phosphoglucomutase: X970_04990, X970_25025.
  D-Glucose 6-phosphate <=> D-Glucose. ATP + D-Glucose <=> ADP + D-Glucose 6-phosphate (R00299, EC 2.7.1.2). Catalysed by glucokinase: X970_03395.
  D-Glucono-1,5-lactone <=> D-Gluconic acid. D-Glucono-1,5-lactone + H2O <=> D-Gluconic acid (R01519, EC 3.1.1.17). Catalysed by gluconolactonase: X970_06765.
  D-Gluconic acid <=> 6-Phospho-D-gluconate. ATP + D-Gluconic acid <=> ADP + 6-Phospho-D-gluconate (R01737, EC 2.7.1.12). Catalysed by gluconokinase: X970_13475.
  D-Glucose <=> D-Glucono-1,5-lactone. D-Glucose + Ubiquinone <=> D-Glucono-1,5-lactone + Ubiquinol (R06620, EC 1.1.5.2). Catalysed by quinoprotein glucose dehydrogenase: X970_20330.
  D-Glucose 6-phosphate <=> D-Fructose 6-phosphate (R00771, EC 5.3.1.9). Catalysed by glucose-6-phosphate isomerase: X970_22060.
  1D-myo-Inositol 3-phosphate <=> myo-Inositol. 1D-myo-Inositol 3-phosphate + H2O <=> myo-Inositol + Orthophosphate (R01187, EC 3.1.3.25). Catalysed by myo-inositol-1(or 4)-monophosphatase: X970_02740.
  Starch <=> D-Glucose 1-phosphate. Starch + Orthophosphate <=> Amylose + D-Glucose 1-phosphate (R02111, EC 2.4.1.1). Catalysed by glycogen phosphorylase: X970_23765; 4-alpha-glucanotransferase: X970_16130.
  Starch <=> Maltose + Dextrin. Starch <=> Dextrin + Maltose (R02112, EC 3.2.1.1). Catalysed by maltose alpha-D-glucosyltransferase / alpha-amylase: X970_16165.
  Maltodextrin <=> Maltose. Maltodextrin + H2O <=> Maltose (R11262, EC 3.2.1.1). Catalysed by maltose alpha-D-glucosyltransferase / alpha-amylase: X970_16165.
  L-Homoserine <=> O-Succinyl-L-homoserine. Succinyl-CoA + L-Homoserine <=> CoA + O-Succinyl-L-homoserine (R01777, EC 2.3.1.46). Catalysed by homoserine O-acetyltransferase/O-succinyltransferase: metX (X970_24030).
  O-Succinyl-L-homoserine <=> Succinate + L-Cystathionine. O-Succinyl-L-homoserine + L-Cysteine <=> L-Cystathionine + Succinate (R03260, EC 2.5.1.48). Catalysed by cystathionine gamma-synthase: X970_01695.
  Succinate <=> Succinyl-CoA. ATP + Succinate + CoA <=> ADP + Orthophosphate + Succinyl-CoA (R00405, EC 6.2.1.5). Catalysed by succinyl-CoA synthetase alpha subunit: X970_16795; succinyl-CoA synthetase beta subunit: sucC (X970_16800).
  Succinate <=> Fumarate. Quinone + Succinate <=> Hydroquinone + Fumarate (R02164, EC 1.3.5.1). Catalysed by succinate dehydrogenase flavoprotein subunit: sdhA (X970_16825); succinate dehydrogenase iron-sulfur subunit: sdhB (X970_16820); succinate dehydrogenase cytochrome b subunit: X970_16835; succinate dehydrogenase membrane anchor subunit: X970_16830.
  Succinate <=> Succinyl-CoA. Succinyl-CoA + Acetate <=> Acetyl-CoA + Succinate (R10343, EC 2.8.3.18). Catalysed by succinyl-CoA:acetate CoA-transferase: X970_26445.
  L-Threonine <=> Glycine. L-Threonine <=> Glycine + Acetaldehyde (R00751, EC 4.1.2.48). Catalysed by threonine aldolase: X970_27420.
  L-Threonine <=> 2-Oxobutanoate. L-Threonine <=> 2-Oxobutanoate + Ammonia (R00996, EC 4.3.1.19). Catalysed by threonine dehydratase: eutB, X970_13620, X970_24315; L-serine/L-threonine ammonia-lyase: X970_13940.
  Links Echinenone and 3'-Hydroxyechinenone. Echinenone + 2 Reduced ferredoxin + H+ + Oxygen <=> 3'-Hydroxyechinenone + 2 Oxidized ferredoxin + H2O (R07561, EC 1.14.15.24). Catalysed by beta-carotene 3-hydroxylase: X970_12645.
  Links 3'-Hydroxyechinenone and Adonixanthin. 3'-Hydroxyechinenone + 2 Reduced ferredoxin + H+ + Oxygen <=> Adonixanthin + 2 Oxidized ferredoxin + H2O (R07569, EC 1.14.15.24). Catalysed by beta-carotene 3-hydroxylase: X970_12645.
  Echinenone <=> 3-Hydroxyechinenone. Echinenone + 2 Reduced ferredoxin + H+ + Oxygen <=> 3-Hydroxyechinenone + 2 Oxidized ferredoxin + H2O (R07562, EC 1.14.15.24). Catalysed by beta-carotene 3-hydroxylase: X970_12645.
  3-Hydroxyechinenone <=> Adonixanthin. 3-Hydroxyechinenone + 2 Reduced ferredoxin + H+ + Oxygen <=> Adonixanthin + 2 Oxidized ferredoxin + H2O (R07570, EC 1.14.15.24). Catalysed by beta-carotene 3-hydroxylase: X970_12645.
  Penicillin <=> 6-Aminopenicillanate. Penicillin + H2O <=> Carboxylate + 6-Aminopenicillanate (R02170, EC 3.5.1.11). Catalysed by penicillin G amidase: X970_24400.
  Fe-coproporphyrin III <=> Coproporphyrin III. Fe-coproporphyrin III + 2 H+ <=> Coproporphyrin III + Fe2+ (R11329, EC 4.99.1.9). Catalysed by protoporphyrin/coproporphyrin ferrochelatase: X970_02215.
  Aminofructose 6-phosphate <=> Iminoerythrose 4-phosphate. Aminofructose 6-phosphate + D-Ribose 5-phosphate <=> Iminoerythrose 4-phosphate + Sedoheptulose 7-phosphate (R06590, EC 2.2.1.1). Catalysed by transketolase: X970_09170, X970_09175, X970_16250, X970_23380.
  AMP <=> ADP. ATP + AMP <=> 2 ADP (R00127, EC 2.7.4.3). Catalysed by adenylate kinase: X970_03925.
  IMP <=> 1-(5'-Phosphoribosyl)-5-formamido-4-imidazolecarboxamide. IMP + H2O <=> 1-(5'-Phosphoribosyl)-5-formamido-4-imidazolecarboxamide (R01127, EC 3.5.4.10). Catalysed by phosphoribosylaminoimidazolecarboxamide formyltransferase / IMP cyclohydrolase: purH (X970_22640).
  IMP <=> Xanthosine 5'-phosphate. IMP + NAD+ + H2O <=> Xanthosine 5'-phosphate + NADH + H+ (R01130, EC 1.1.1.205). Catalysed by IMP dehydrogenase: X970_03495.
  Xanthosine 5'-phosphate <=> Xanthine. Xanthosine 5'-phosphate + Diphosphate <=> Xanthine + 5-Phospho-alpha-D-ribose 1-diphosphate (R02142, EC 2.4.2.22, 2.4.2.8). Catalysed by hypoxanthine phosphoribosyltransferase: X970_02230; xanthine phosphoribosyltransferase: X970_24920.
  Xanthosine 5'-phosphate <=> Xanthosine. Xanthosine 5'-phosphate + H2O <=> Xanthosine + Orthophosphate (R02719, EC 3.1.3.5). Catalysed by 5'-nucleotidase: X970_08290; 5'/3'-nucleotidase: X970_04220.
  Xanthosine <=> Xanthine. Xanthosine + Orthophosphate <=> Xanthine + alpha-D-Ribose 1-phosphate (R02297, EC 2.4.2.1). Catalysed by purine/pyrimidine-nucleoside phosphorylase: X970_17090.
  L-Asparagine <=> L-Aspartate. L-Asparagine + H2O <=> L-Aspartate + Ammonia (R00485, EC 3.5.1.1, 3.5.1.38). Catalysed by L-asparaginase: X970_00890, X970_19735; glutamin-(asparagin-)ase: X970_08045.
  Sulfate <=> Adenylyl sulfate. ATP + Sulfate <=> Diphosphate + Adenylyl sulfate (R00529, EC 2.7.7.4). Catalysed by bifunctional enzyme CysN/CysC: X970_21240; sulfate adenylyltransferase subunit 2: X970_21245.
  L-Asparagine <=> L-Aspartate. ATP + L-Aspartate + L-Glutamine + H2O <=> AMP + Diphosphate + L-Asparagine + L-Glutamate (R00578, EC 6.3.5.4). Catalysed by asparagine synthase (glutamine-hydrolysing): X970_04860.
  N-Acetylornithine <=> L-Ornithine. N-Acetylornithine + H2O <=> Acetate + L-Ornithine (R00669, EC 3.5.1.16). Catalysed by acetylornithine deacetylase: X970_14365, X970_24525.
  Ethanol <=> Acetaldehyde. Ethanol + NADP+ <=> Acetaldehyde + NADPH + H+ (R00746, EC 1.1.1.2). Catalysed by alcohol dehydrogenase (NADP+): X970_15510.
  Ethanol <=> Acetaldehyde. Ethanol + NAD+ <=> Acetaldehyde + NADH + H+ (R00754, EC 1.1.1.1). Catalysed by S-(hydroxymethyl)glutathione dehydrogenase / alcohol dehydrogenase: X970_04200; alcohol dehydrogenase, propanol-preferring: adhP (X970_15670).
  5-Phosphoribosylamine <=> 5-Phospho-alpha-D-ribose 1-diphosphate. 5-Phosphoribosylamine + Diphosphate + L-Glutamate <=> L-Glutamine + 5-Phospho-alpha-D-ribose 1-diphosphate + H2O (R01072, EC 2.4.2.14). Catalysed by amidophosphoribosyltransferase: X970_05915.
  L-Leucine <=> 4-Methyl-2-oxopentanoate. L-Leucine + H2O + NAD+ <=> 4-Methyl-2-oxopentanoate + Ammonia + NADH + H+ (R01088, EC 1.4.1.9). Catalysed by leucine dehydrogenase: X970_21520.
  L-Leucine <=> 4-Methyl-2-oxopentanoate. L-Leucine + 2-Oxoglutarate <=> 4-Methyl-2-oxopentanoate + L-Glutamate (R01090, EC 2.6.1.42). Catalysed by branched-chain amino acid aminotransferase: X970_11575.
  Butanoyl-CoA <=> Crotonoyl-CoA. Butanoyl-CoA + NAD+ <=> Crotonoyl-CoA + NADH + H+ (R01171, EC 1.3.1.44). Catalysed by enoyl-[acyl-carrier protein] reductase / trans-2-enoyl-CoA reductase (NAD+): X970_21620.
  Butanoyl-CoA <=> Crotonoyl-CoA. Butanoyl-CoA + FAD <=> FADH2 + Crotonoyl-CoA (R01175, EC 1.3.8.1, 1.3.8.7). Catalysed by butyryl-CoA dehydrogenase: X970_06950; acyl-CoA dehydrogenase: X970_15000, X970_15455.
  beta-D-Glucose <=> beta-D-Glucose 6-phosphate. ATP + beta-D-Glucose <=> ADP + beta-D-Glucose 6-phosphate (R01600, EC 2.7.1.2). Catalysed by glucokinase: X970_03395.
  Apo-[acyl-carrier protein] <=> Acyl-carrier protein. CoA + Apo-[acyl-carrier protein] <=> Adenosine 3',5'-bisphosphate + Acyl-carrier protein (R01625, EC 2.7.8.7). Catalysed by enterobactin synthetase component D / holo-[acyl-carrier protein] synthase: X970_19365.
  alpha-D-Glucose <=> alpha-D-Glucose 6-phosphate. ATP + alpha-D-Glucose <=> ADP + alpha-D-Glucose 6-phosphate (R01786, EC 2.7.1.2). Catalysed by glucokinase: X970_03395.
  (S)-3-Hydroxybutanoyl-CoA <=> Acetoacetyl-CoA. (S)-3-Hydroxybutanoyl-CoA + NAD+ <=> Acetoacetyl-CoA + NADH + H+ (R01975, EC 1.1.1.35). Catalysed by 3-hydroxyacyl-CoA dehydrogenase / enoyl-CoA hydratase / 3-hydroxybutyryl-CoA epimerase / enoyl-CoA isomerase: fadB (X970_06540).
  N-Acetylornithine <=> N-Acetyl-L-glutamate 5-semialdehyde. N-Acetylornithine + 2-Oxoglutarate <=> N-Acetyl-L-glutamate 5-semialdehyde + L-Glutamate (R02283, EC 2.6.1.11). Catalysed by acetylornithine/N-succinyldiaminopimelate aminotransferase: argD (X970_00165).
  Prunasin <=> Mandelonitrile. Prunasin + H2O <=> Mandelonitrile + D-Glucose (R02558, EC 3.2.1.21). Catalysed by beta-glucosidase: X970_20545.
  (R,R)-Butane-2,3-diol <=> (R)-Acetoin. (R,R)-Butane-2,3-diol + NAD+ <=> (R)-Acetoin + NADH + H+ (R02946, EC 1.1.1.4). Catalysed by (R,R)-butanediol dehydrogenase / meso-butanediol dehydrogenase / diacetyl reductase: X970_01175.
  Prunasin <=> Amygdalin. Prunasin + D-Glucose <=> Amygdalin + H2O (R02985, EC 3.2.1.21). Catalysed by beta-glucosidase: X970_20545.
  (S)-3-Hydroxybutanoyl-CoA <=> Crotonoyl-CoA. (S)-3-Hydroxybutanoyl-CoA <=> Crotonoyl-CoA + H2O (R03026, EC 4.2.1.17). Catalysed by enoyl-CoA hydratase: X970_06955, X970_12415; 3-hydroxyacyl-CoA dehydrogenase / enoyl-CoA hydratase / 3-hydroxybutyryl-CoA epimerase / enoyl-CoA isomerase: fadB.
  (S)-2-Methylbutanoyl-CoA <=> 2-Methylbut-2-enoyl-CoA. (S)-2-Methylbutanoyl-CoA + Acceptor <=> 2-Methylbut-2-enoyl-CoA + Reduced acceptor (R03172, EC 1.3.8.1, 1.3.8.7). Catalysed by butyryl-CoA dehydrogenase: X970_06950; acyl-CoA dehydrogenase: X970_15000, X970_15455.
  Links (S)-2-Methylbutanoyl-CoA and CoA. (S)-2-Methylbutanoyl-CoA + Enzyme N6-(dihydrolipoyl)lysine <=> CoA + [Dihydrolipoyllysine-residue (2-methylpropanoyl)transferase] S-(2-methylbutanoyl)dihydrolipoyllysine (R03174, EC 2.3.1.168). Catalysed by 2-oxoisovalerate dehydrogenase E2 component (dihydrolipoyl transacylase): X970_17930.
  5-Phosphoribosylamine <=> 5'-Phosphoribosylglycinamide. ATP + 5-Phosphoribosylamine + Glycine <=> ADP + Orthophosphate + 5'-Phosphoribosylglycinamide (R04144, EC 6.3.4.13). Catalysed by phosphoribosylamine---glycine ligase: X970_22645.
  5'-Phosphoribosylglycinamide <=> 5'-Phosphoribosyl-N-formylglycinamide. 10-Formyltetrahydrofolate + 5'-Phosphoribosylglycinamide <=> Tetrahydrofolate + 5'-Phosphoribosyl-N-formylglycinamide (R04325, EC 2.1.2.2). Catalysed by phosphoribosylglycinamide formyltransferase 1: purN (X970_04410).
  5'-Phosphoribosyl-N-formylglycinamide <=> 2-(Formamido)-N1-(5'-phosphoribosyl)acetamidine. ATP + 5'-Phosphoribosyl-N-formylglycinamide + L-Glutamine + H2O <=> ADP + Orthophosphate + 2-(Formamido)-N1-(5'-phosphoribosyl)acetamidine + L-Glutamate (R04463, EC 6.3.5.3). Catalysed by phosphoribosylformylglycinamidine synthase: X970_03535.
  2-(Formamido)-N1-(5'-phosphoribosyl)acetamidine <=> Aminoimidazole ribotide. ATP + 2-(Formamido)-N1-(5'-phosphoribosyl)acetamidine <=> ADP + Orthophosphate + Aminoimidazole ribotide (R04208, EC 6.3.3.1). Catalysed by phosphoribosylformylglycinamidine cyclo-ligase: X970_04415.
  Aminoimidazole ribotide <=> 5-Carboxyamino-1-(5-phospho-D-ribosyl)imidazole. ATP + Aminoimidazole ribotide + HCO3- <=> ADP + Orthophosphate + 5-Carboxyamino-1-(5-phospho-D-ribosyl)imidazole (R07404, EC 6.3.4.18). Catalysed by 5-(carboxyamino)imidazole ribonucleotide synthase: X970_25260.
  5-Carboxyamino-1-(5-phospho-D-ribosyl)imidazole <=> 1-(5-Phospho-D-ribosyl)-5-amino-4-imidazolecarboxylate (R07405, EC 5.4.99.18). Catalysed by 5-(carboxyamino)imidazole ribonucleotide mutase: X970_25265.
  1-(5-Phospho-D-ribosyl)-5-amino-4-imidazolecarboxylate <=> 1-(5'-Phosphoribosyl)-5-amino-4-(N-succinocarboxamide)-imidazole. ATP + 1-(5-Phospho-D-ribosyl)-5-amino-4-imidazolecarboxylate + L-Aspartate <=> ADP + Orthophosphate + 1-(5'-Phosphoribosyl)-5-amino-4-(N-succinocarboxamide)-imidazole (R04591, EC 6.3.2.6). Catalysed by phosphoribosylaminoimidazole-succinocarboxamide synthase: X970_19065.
  1-(5'-Phosphoribosyl)-5-amino-4-(N-succinocarboxamide)-imidazole <=> 1-(5'-Phosphoribosyl)-5-amino-4-imidazolecarboxamide. 1-(5'-Phosphoribosyl)-5-amino-4-(N-succinocarboxamide)-imidazole <=> Fumarate + 1-(5'-Phosphoribosyl)-5-amino-4-imidazolecarboxamide (R04559, EC 4.3.2.2). Catalysed by adenylosuccinate lyase: X970_15970.
  1-(5'-Phosphoribosyl)-5-amino-4-imidazolecarboxamide <=> 1-(5'-Phosphoribosyl)-5-formamido-4-imidazolecarboxamide. 10-Formyltetrahydrofolate + 1-(5'-Phosphoribosyl)-5-amino-4-imidazolecarboxamide <=> Tetrahydrofolate + 1-(5'-Phosphoribosyl)-5-formamido-4-imidazolecarboxamide (R04560, EC 2.1.2.3). Catalysed by phosphoribosylaminoimidazolecarboxamide formyltransferase / IMP cyclohydrolase: purH.
  5'-Phosphoribosylglycinamide <=> 5'-Phosphoribosyl-N-formylglycinamide. Formate + ATP + 5'-Phosphoribosylglycinamide <=> ADP + Orthophosphate + 5'-Phosphoribosyl-N-formylglycinamide (R06974, EC 6.3.1.21). Catalysed by phosphoribosylglycinamide formyltransferase 2: purT (X970_03675).
  (2S,3S)-3-Hydroxy-2-methylbutanoyl-CoA <=> 2-Methylacetoacetyl-CoA. (2S,3S)-3-Hydroxy-2-methylbutanoyl-CoA + NAD+ <=> 2-Methylacetoacetyl-CoA + NADH + H+ (R04203, EC 1.1.1.35). Catalysed by 3-hydroxyacyl-CoA dehydrogenase / enoyl-CoA hydratase / 3-hydroxybutyryl-CoA epimerase / enoyl-CoA isomerase: fadB.
  (2S,3S)-3-Hydroxy-2-methylbutanoyl-CoA <=> 2-Methylbut-2-enoyl-CoA. (2S,3S)-3-Hydroxy-2-methylbutanoyl-CoA <=> 2-Methylbut-2-enoyl-CoA + H2O (R04204, EC 4.2.1.17). Catalysed by enoyl-CoA hydratase: X970_06955, X970_12415; 3-hydroxyacyl-CoA dehydrogenase / enoyl-CoA hydratase / 3-hydroxybutyryl-CoA epimerase / enoyl-CoA isomerase: fadB.
  2-Octaprenyl-6-methoxy-1,4-benzoquinone <=> 2-Octaprenyl-3-methyl-6-methoxy-1,4-benzoquinone. 2-Octaprenyl-6-methoxy-1,4-benzoquinone + S-Adenosyl-L-methionine <=> 2-Octaprenyl-3-methyl-6-methoxy-1,4-benzoquinone + S-Adenosyl-L-homocysteine (R04990). Catalysed by demethylmenaquinone methyltransferase / 2-methoxy-6-polyprenyl-1,4-benzoquinol methylase: ubiE.
  Ethanol <=> Acetaldehyde. Ethanol + 2 Ferricytochrome c <=> 2 Ferrocytochrome c + Acetaldehyde + 2 H+ (R05198, EC 1.1.2.8). Catalysed by alcohol dehydrogenase (cytochrome c): X970_09090, X970_09115.
  2-Octaprenyl-3-methyl-5-hydroxy-6-methoxy-1,4-benzoquinone <=> Ubiquinone-8. 2-Octaprenyl-3-methyl-5-hydroxy-6-methoxy-1,4-benzoquinone + S-Adenosyl-L-methionine <=> Ubiquinone-8 + S-Adenosyl-L-homocysteine (R05614, EC 2.1.1.64). Catalysed by 2-polyprenyl-6-hydroxyphenyl methylase / 3-demethylubiquinone-9 3-methyltransferase: X970_04930.
  Ethanol <=> Acetaldehyde. Ethanol + Ubiquinone <=> Acetaldehyde + Ubiquinol (R09479, EC 1.1.5.5). Catalysed by alcohol dehydrogenase (quinone), cytochrome c subunit: X970_13330, X970_14595.
  meso-2,3-Butanediol <=> (S)-Acetoin. meso-2,3-Butanediol + NAD+ <=> (S)-Acetoin + NADH + H+ (R10504, EC 1.1.1.-). Catalysed by (R,R)-butanediol dehydrogenase / meso-butanediol dehydrogenase / diacetyl reductase: X970_01175.
  UDP-glucose <=> D-Glucose 1-phosphate. UTP + D-Glucose 1-phosphate <=> Diphosphate + UDP-glucose (R00289, EC 2.7.7.9). Catalysed by UTP--glucose-1-phosphate uridylyltransferase: X970_15575.
  (S)-3-Methyl-2-oxopentanoic acid + Enzyme N6-(lipoyl)lysine <=> [Dihydrolipoyllysine-residue (2-methylpropanoyl)transferase] S-(2-methylbutanoyl)dihydrolipoyllysine + CO2 (R04225, EC 1.2.4.4). Catalysed by 2-oxoisovalerate dehydrogenase E1 component subunit alpha: X970_17920; 2-oxoisovalerate dehydrogenase E1 component subunit beta: X970_17925.
  Enzyme N6-(dihydrolipoyl)lysine + NAD+ <=> Enzyme N6-(lipoyl)lysine + NADH + H+ (R07618, EC 1.8.1.4). Catalysed by dihydrolipoyl dehydrogenase: X970_16805, X970_17935, X970_25420.

## Other genes on the map
  glpE (X970_00355): thiosulfate sulfurtransferase [K02439; EC 2.8.1.1]
  X970_05665: phosphate acyltransferase [K03621; EC 2.3.1.274]
  X970_15290: L-ornithine 5-monooxygenase [K10531; EC 1.14.13.195, 1.14.13.196]

## Modules complete in this genome
  Valine/isoleucine biosynthesis, pyruvate => valine / 2-oxobutanoate => isoleucine (M00019)
  Cysteine biosynthesis, serine => cysteine (M00021)
  Shikimate pathway, phosphoenolpyruvate + erythrose-4P => chorismate (M00022)
  Tryptophan biosynthesis, chorismate => tryptophan (M00023)
  Phenylalanine biosynthesis, chorismate => phenylpyruvate => phenylalanine (M00024)
  Riboflavin biosynthesis, plants and bacteria, GTP => riboflavin/FMN/FAD (M00125)
  Histidine biosynthesis, PRPP => histidine (M00026)
  Tyrosine biosynthesis, chorismate => arogenate => tyrosine (M00040)
  Glyoxylate cycle (M00012)
  Ubiquinone biosynthesis, prokaryotes, chorismate (+ polyprenyl-PP) => ubiquinol (M00117)
  Threonine biosynthesis, aspartate => homoserine => threonine (M00018)
  Heme biosynthesis, plants and bacteria, glutamate => heme (M00121)
  Leucine biosynthesis, 2-oxoisovalerate => 2-oxoisocaproate (M00432)
  Siroheme biosynthesis, glutamyl-tRNA => siroheme (M00846)
  dTDP-L-Rha biosynthesis, Glc-1P => dTDP-L-Rha (M00793)
